One subsystem of AGORA2 Bacillus altitudinis S 1, a genome-scale metabolic model of Bacillus altitudinis S 1, version 2.01: 177 reactions and 113 genes.

1. Demand for ATP, Cytosolic
   ATP + Water → ADP + proton + hydrogenphosphate  (cytosol)
   MetaNetX MNXR892

2. DNA replication
   → DNA replication  (cytosol)
   Genes: Bacillus_altitudinis_S_1__.RAST.CDS.3485 and unknown gene and Bacillus_altitudinis_S_1__.RAST.CDS.1394 and Bacillus_altitudinis_S_1__.RAST.CDS.659 and Bacillus_altitudinis_S_1__.RAST.CDS.1393 and Bacillus_altitudinis_S_1__.RAST.CDS.2461 and Bacillus_altitudinis_S_1__.RAST.CDS.2487 and (Bacillus_altitudinis_S_1__.RAST.CDS.2127 or Bacillus_altitudinis_S_1__.RAST.CDS.1388) and Bacillus_altitudinis_S_1__.RAST.CDS.3106 and Bacillus_altitudinis_S_1__.RAST.CDS.284 and Bacillus_altitudinis_S_1__.RAST.CDS.1012 and Bacillus_altitudinis_S_1__.RAST.CDS.3672 and Bacillus_altitudinis_S_1__.RAST.CDS.3671 and Bacillus_altitudinis_S_1__.RAST.CDS.3322 and unknown gene and Bacillus_altitudinis_S_1__.RAST.CDS.1389 and Bacillus_altitudinis_S_1__.RAST.CDS.3740 and Bacillus_altitudinis_S_1__.RAST.CDS.2576 and Bacillus_altitudinis_S_1__.RAST.CDS.95 and Bacillus_altitudinis_S_1__.RAST.CDS.285 and Bacillus_altitudinis_S_1__.RAST.CDS.2577 and (Bacillus_altitudinis_S_1__.RAST.CDS.613 or Bacillus_altitudinis_S_1__.RAST.CDS.1985) and Bacillus_altitudinis_S_1__.RAST.CDS.1413

3. Protein biosynthesis
   → Protein biosynthesis  (cytosol)
   Genes: Bacillus_altitudinis_S_1__.RAST.CDS.2083 and Bacillus_altitudinis_S_1__.RAST.CDS.2056 and Bacillus_altitudinis_S_1__.RAST.CDS.2496 and Bacillus_altitudinis_S_1__.RAST.CDS.46 and Bacillus_altitudinis_S_1__.RAST.CDS.2349 and Bacillus_altitudinis_S_1__.RAST.CDS.2410 and Bacillus_altitudinis_S_1__.RAST.CDS.1041 and Bacillus_altitudinis_S_1__.RAST.CDS.2026 and Bacillus_altitudinis_S_1__.RAST.CDS.2046 and Bacillus_altitudinis_S_1__.RAST.CDS.2059 and Bacillus_altitudinis_S_1__.RAST.CDS.2041 and Bacillus_altitudinis_S_1__.RAST.CDS.2051 and Bacillus_altitudinis_S_1__.RAST.CDS.1470 and Bacillus_altitudinis_S_1__.RAST.CDS.118 and Bacillus_altitudinis_S_1__.RAST.CDS.2081 and Bacillus_altitudinis_S_1__.RAST.CDS.1412 and Bacillus_altitudinis_S_1__.RAST.CDS.2065 and Bacillus_altitudinis_S_1__.RAST.CDS.2054 and Bacillus_altitudinis_S_1__.RAST.CDS.1665 and Bacillus_altitudinis_S_1__.RAST.CDS.1414 and Bacillus_altitudinis_S_1__.RAST.CDS.2027 and Bacillus_altitudinis_S_1__.RAST.CDS.2055 and Bacillus_altitudinis_S_1__.RAST.CDS.1455 and Bacillus_altitudinis_S_1__.RAST.CDS.2034 and Bacillus_altitudinis_S_1__.RAST.CDS.1427 and Bacillus_altitudinis_S_1__.RAST.CDS.3280 and Bacillus_altitudinis_S_1__.RAST.CDS.2072 and Bacillus_altitudinis_S_1__.RAST.CDS.2497 and Bacillus_altitudinis_S_1__.RAST.CDS.2048 and (Bacillus_altitudinis_S_1__.RAST.CDS.2304 or Bacillus_altitudinis_S_1__.RAST.CDS.787) and Bacillus_altitudinis_S_1__.RAST.CDS.100 and Bacillus_altitudinis_S_1__.RAST.CDS.1650 and Bacillus_altitudinis_S_1__.RAST.CDS.236 and Bacillus_altitudinis_S_1__.RAST.CDS.3493 and Bacillus_altitudinis_S_1__.RAST.CDS.674 and Bacillus_altitudinis_S_1__.RAST.CDS.2035 and Bacillus_altitudinis_S_1__.RAST.CDS.755 and Bacillus_altitudinis_S_1__.RAST.CDS.2071 and Bacillus_altitudinis_S_1__.RAST.CDS.2043 and Bacillus_altitudinis_S_1__.RAST.CDS.940 and Bacillus_altitudinis_S_1__.RAST.CDS.62 and Bacillus_altitudinis_S_1__.RAST.CDS.2057 and Bacillus_altitudinis_S_1__.RAST.CDS.2490 and Bacillus_altitudinis_S_1__.RAST.CDS.2036 and Bacillus_altitudinis_S_1__.RAST.CDS.660 and unknown gene and Bacillus_altitudinis_S_1__.RAST.CDS.1457 and Bacillus_altitudinis_S_1__.RAST.CDS.2066 and Bacillus_altitudinis_S_1__.RAST.CDS.1042 and Bacillus_altitudinis_S_1__.RAST.CDS.2042 and Bacillus_altitudinis_S_1__.RAST.CDS.63 and Bacillus_altitudinis_S_1__.RAST.CDS.2053 and Bacillus_altitudinis_S_1__.RAST.CDS.2044 and Bacillus_altitudinis_S_1__.RAST.CDS.2060 and Bacillus_altitudinis_S_1__.RAST.CDS.982 and Bacillus_altitudinis_S_1__.RAST.CDS.2058 and Bacillus_altitudinis_S_1__.RAST.CDS.2505 and Bacillus_altitudinis_S_1__.RAST.CDS.3801 and Bacillus_altitudinis_S_1__.RAST.CDS.2404 and Bacillus_altitudinis_S_1__.RAST.CDS.99 and Bacillus_altitudinis_S_1__.RAST.CDS.2050 and unknown gene and Bacillus_altitudinis_S_1__.RAST.CDS.2045 and Bacillus_altitudinis_S_1__.RAST.CDS.142 and Bacillus_altitudinis_S_1__.RAST.CDS.2052 and Bacillus_altitudinis_S_1__.RAST.CDS.2073 and Bacillus_altitudinis_S_1__.RAST.CDS.1014 and (Bacillus_altitudinis_S_1__.RAST.CDS.388 or Bacillus_altitudinis_S_1__.RAST.CDS.826) and (Bacillus_altitudinis_S_1__.RAST.CDS.2047 or Bacillus_altitudinis_S_1__.RAST.CDS.824) and Bacillus_altitudinis_S_1__.RAST.CDS.2032 and Bacillus_altitudinis_S_1__.RAST.CDS.2049 and Bacillus_altitudinis_S_1__.RAST.CDS.1022 and Bacillus_altitudinis_S_1__.RAST.CDS.1040 and Bacillus_altitudinis_S_1__.RAST.CDS.2504 and Bacillus_altitudinis_S_1__.RAST.CDS.2061 and Bacillus_altitudinis_S_1__.RAST.CDS.3778 and Bacillus_altitudinis_S_1__.RAST.CDS.3732

4. RNA transcription
   → RNA transcription  (cytosol)
   Genes: Bacillus_altitudinis_S_1__.RAST.CDS.1395 and Bacillus_altitudinis_S_1__.RAST.CDS.2033 and Bacillus_altitudinis_S_1__.RAST.CDS.3288 and Bacillus_altitudinis_S_1__.RAST.CDS.2069 and unknown gene and Bacillus_altitudinis_S_1__.RAST.CDS.3793 and Bacillus_altitudinis_S_1__.RAST.CDS.94 and (Bacillus_altitudinis_S_1__.RAST.CDS.122 or Bacillus_altitudinis_S_1__.RAST.CDS.3731) and unknown gene and Bacillus_altitudinis_S_1__.RAST.CDS.2068 and Bacillus_altitudinis_S_1__.RAST.CDS.3105 and Bacillus_altitudinis_S_1__.RAST.CDS.1671 and Bacillus_altitudinis_S_1__.RAST.CDS.1672

Boundary reactions, cytosol, leaves the system: 4-Hydroxy-benzyl alcohol; 5-deoxyribose; 5-Methylthio-D-ribose; S-Adenosyl-4-methylthio-2-oxobutanoate; Hydroquinone; Sodium; Biotin; 5-Deoxyadenosine; teichuronic acid (GlcA + GalNac, 45 repeating unit); [ThiS protein].

Boundary reactions, cytosol, both ways: 4,5-dihydroxy-2,3-pentanedione; Produced biomass; Peptidoglycan polymer (n-1 subunits); Sulfur; Thiocarboxy-[ThiS protein].

Boundary reactions, extracellular space, both ways: (S)-propane-1,2-diol; 1,5-Diaminopentane; 4-Aminobutanoate; 4-Amino-5-hydroxymethyl-2-methylpyrimidine; 5-Aminosalicylic Acid (Mesalamine); 7-Aminoclonazepam; Acetate; N-Acetyl-5-Aminosalicylic Acid; N-acetyl-D-galactosamine; N-acetyl-D-glucosamine; N-Acetylisoniazid; (R)-Acetoin; Adenosylcobalamin; D-alanine; L-alanine; L-alanyl-L-aspartate; L-alanyl-L-glutamine; L-alanyl-L-glutamate; L-alanylglycine; L-alanyl-L-histidine; L-alanyl-L-leucine; L-alanyl-L-threonine; 7-Amino Nitrozepam; L-arabinose; Arabinotriose; Arbutin; L-arginine; Arsenobetaine; arsenite; arsenate; L-aspartate; Biotin; benzoate; Benzamide; calcium(2+); Cob(I)alamin; Cob(II)alamin; Cadmium; cellobiose; L-cysteinylglycine; Chloramphenicol; Choline; Choline sulfate; Citrate; Chloride; Carbon dioxide; Co2+; L-Carnitine; chromate; crotonobetaine; Cu2+; Clonazepam; Gemcitabine; 2,2-Difluorodeoxyuridine; 2-deoxy-D-ribose; Fe2+; Fe3+; Ferrichrome; Folate; D-Fructose; Fumarate; D-Galactose; D-Galactonate; galactitol; D-Glucosamine; gamma-butyrobetaine; glycolaldehyde; D-glucose; D-gluconate; L-glutamine; L-glutamate; Glycine; Glycyl-L-asparagine; Glycyl-L-aspartate; glycine betaine; Glycerol; Glycerol 3-phosphate; Gly-Cys; Glycyl-L-glutamine; Glycyl-L-glutamate; Glycylleucine; Glycyl-L-methionine; Glycylphenylalanine; Glycylproline; Glycyl-L-tyrosine; proton; Water; Hg2+; Hypoxanthine; L-isoleucine; Isoniazid; potassium; L-lactate; Lactulose; L-leucine; L-lysine; L-malate; Maltose; Maltohexaose; maltotriose; D-Mannose; mannotriose (beta-1,4); D-Methionine; L-methionine; L-methionyl-L-alanine; L-methionine-R-sulfoxide; L-Methionine Sulfoxide; magnesium; Mn2+; D-Mannitol; Menaquinone 8; Sodium; Nicotinate; Nitrosochloramphenicol; Ammonium; Nitrite; Nitrate; Nitrazepam, Benzalin, Neozepam; O2; octadecanoate (n-C18:0); Ornithine; oxalate(2-); Lead; L-phenylalanine; Protoheme; hydrogenphosphate; Pimelate; (R)-Pantothenate; Propionate; Diphosphate; L-proline; Putrescine; R406; R788 (Fostamatinib); D-ribose; Riboflavin; L-Rhamnose; Salicin; D-glucitol; D-serine; L-serine; sulfate; Spermidine; starch, structure 1 (1,6-{7[1,4-Glc], 4[1,4-Glc]}); starch, structure 2 (1,6-{2[1,4-Glc], [1,4-Glc]}); Succinate; Sucrose; Thiamin; L-threonine; Trehalose.

Boundary reactions, extracellular space, both ways: L-tryptophan; thiosulfate(2-); L-tyrosine; uracil; L-valine; Xanthine; aldehydo-D-xylose; Zinc.

Subsystem: Exchange/demand reaction